Cecum.out.p_ctg.gfa.seq.fa.len.linear.fa.bin.852 (ParkinsonLab/ChickenGIT_modeling): guanosine ribonucleotides de novo biosynthesis
Organism: an organism or community that the file does not name
3 reactions and 1 gene.

reaction | equation | compartment | EC | gene rule | PMID
Xanthosine-5'-phosphate:ammonia ligase (AMP-forming) | ATP + NH3 + XMP → 3 H+ + PPi + AMP + GMP | cytosol | 6.3.5.2, 6.3.4.1 | sequence_5_39540_37999 | -
Xanthosine-5'-phosphate:L-glutamine amido-ligase (AMP-forming) | H2O + ATP + L-Glutamine + XMP → 3 H+ + PPi + AMP + L-Glutamate + GMP | cytosol | 6.3.5.2, 6.3.4.1 | sequence_5_39540_37999 | -
6-thioxanthine 5'-monophosphate:L-glutamine amido-ligase (AMP-forming) | H2O + ATP + L-Glutamine + 6-Thioxanthine 5'-monophosphate → 3 H+ + PPi + AMP + L-Glutamate + 6-Thioguanosine monophosphate | cytosol | 6.3.5.2, 6.3.4.1 | sequence_5_39540_37999 | -